One subsystem of Path2Models BMID000000141637, a genome-scale metabolic model of Escherichia coli 'BL21-Gold(DE3)pLysS AG': 24 reactions and 23 genes.
The model assigns no subsystems; reactions are grouped by the KEGG pathway of their KEGG reaction, so a group may be only a fragment of its pathway. Arrows are two-way because the pipeline did not curate directions.

- H2O + 2-Hydroxy-6-oxonona-2,4-diene-1,9-dioate <-> H(+) + succinate(2-) + 2-Hydroxy-2,4-pentadienoate in the intracellular. 2-Hydroxy-6-oxonona-2,4-diene-1,9-dioate succinylhydrolase (EC 3.7.1.-), encoded by ECBD_3308.
- H2O + 2-Hydroxy-2,4-pentadienoate <-> 4-hydroxy-2-oxopentanoate in the intracellular. R02601 (EC 4.2.1.-, 4.2.1.80), encoded by ECBD_3307.
- pyruvate + acetaldehyde <-> 4-hydroxy-2-oxopentanoate in the intracellular. 4-hydroxy-2-oxopentanoate pyruvate-lyase (acetaldehyde-forming) (EC 4.1.3.39), encoded by ECBD_3305.
- H2O + 2-hydroxy-6-ketononatrienedioate <-> H(+) + fumarate(2-) + 2-Hydroxy-2,4-pentadienoate in the intracellular. R06789 (EC 3.7.1.-, 3.7.1.14), encoded by ECBD_3308.
- H(+) + 2-Hydroxy-6-oxonona-2,4-diene-1,9-dioate <-> dioxygen + 3-(2,3-dihydroxyphenyl)propanoate in the intracellular. R04376 (EC 1.13.11.16), encoded by ECBD_3309.
- H2O + NAD(+) + 3-(2,3-dihydroxyphenyl)propanoate <-> H(+) + NADH(2-) + 3-(3-hydroxyphenyl)propanoate + dioxygen in the intracellular. 3-(3-hydroxyphenyl)propanoate,NADH:oxygen oxidoreductase (2-hydroxylating) (EC 1.14.13.127), encoded by ECBD_3310.
- H(+) + NADH(2-) + 3-coumarate + dioxygen <-> 2,3-dihydroxy-trans-cinnamate + H2O + NAD(+) in the intracellular. (2E)-3-(3-hydroxyphenyl)prop-2-enoate,NADH:oxygen oxidoreductase (2-hydroxylating) (EC 1.14.13.127), encoded by ECBD_3310.
- H(+) + 2-hydroxy-6-ketononatrienedioate <-> 2,3-dihydroxy-trans-cinnamate + dioxygen in the intracellular. R06788 (EC 1.13.11.16), encoded by ECBD_3309.
- H(+) + NADH(2-) + 2,3-dihydroxy-trans-cinnamate <-> (2E)-3-(cis-5,6-dihydroxycyclohexa-1,3-dien-1-yl)prop-2-enoate + NAD(+) in the intracellular. (2E)-3-(cis-5,6-dihydroxycyclohexa-1,3-dien-1-yl)prop-2-enoate:NAD+ oxidoreductase (EC 1.3.1.87), encoded by ECBD_1143.
- H(+) + NADH(2-) + dioxygen + (2E)-3-phenylprop-2-enoate <-> (2E)-3-(cis-5,6-dihydroxycyclohexa-1,3-dien-1-yl)prop-2-enoate + NAD(+) in the intracellular. trans-cinnamate,NADH:oxygen oxidoreductase (2,3-hydroxylating) (EC 1.14.12.19), encoded by ECBD_1142 or ECBD_1144 or ECBD_1145 or ECBD_1146.
- H2O + phenylacetaldehyde + NAD(+) <-> 2 H(+) + NADH(2-) + phenylacetate in the intracellular. Phenylacetaldehyde:NAD+ oxidoreductase (EC 1.2.1.39, 1.2.1.5), encoded by ECBD_2238.
- H(+) + NADH(2-) + 3-(2,3-dihydroxyphenyl)propanoate <-> 3-(cis-5,6-dihydroxycyclohexa-1,3-dienyl)propanoate + NAD(+) in the intracellular. 3-(cis-5,6-dihydroxycyclohexa-1,3-dien-1-yl)propanoate:NAD+ oxidoreductase (EC 1.3.1.87), encoded by ECBD_1143.
- H(+) + NADH(2-) + 3-phenylpropionate + dioxygen <-> 3-(cis-5,6-dihydroxycyclohexa-1,3-dienyl)propanoate + NAD(+) in the intracellular. 3-phenylpropanoate,NADH:oxygen oxidoreductase (2,3-hydroxylating) (EC 1.14.12.19), encoded by ECBD_1142 or ECBD_1144 or ECBD_1145 or ECBD_1146.
- H(+) + NADH(2-) + acetyl-CoA(4-) <-> CoA + acetaldehyde + NAD(+) in the intracellular. acetaldehyde:NAD+ oxidoreductase (CoA-acetylating) (EC 1.2.1.10), encoded by ECBD_1235 or ECBD_2383 or ECBD_3306.
- H(+) + NADH(2-) + 3-oxoadipyl-CoA(5-) <-> 3-hydroxyadipyl-CoA + NAD(+) in the intracellular. (S)-3-hydroxyacyl-CoA:NAD+ oxidoreductase (EC 1.1.1.157, 1.1.1.35), encoded by ECBD_1319 or ECBD_4179.
- H2O + 2,3-didehydroadipoyl-CoA <-> 3-hydroxyadipyl-CoA in the intracellular. (3S)-3-hydroxyacyl-CoA hydro-lyase (EC 4.2.1.17), encoded by ECBD_1319 or ECBD_4179.
- H2O + NAD(+) + L-phenylalanine <-> H(+) + NADH(2-) + NH4(+) + keto-phenylpyruvate in the intracellular. L-phenylalanine:NAD+ oxidoreductase (deaminating) (EC 1.4.1.20, 1.4.1.9), encoded by ECBD_1638 or ECBD_2667 or ECBD_3979.
- H2O + D-phenylalanine zwitterion + an oxidized electron acceptor <-> NH4(+) + keto-phenylpyruvate + AH2 in the intracellular. D-phenylalanine:acceptor oxidoreductase (deaminating) (EC 1.4.99.1), encoded by ECBD_2433.
- H2O + dioxygen + L-phenylalanine <-> NH4(+) + keto-phenylpyruvate + hydrogen peroxide in the intracellular. L-Phenylalanine:oxygen oxidoreductase (deaminating) (EC 1.4.3.2), encoded by ECBD_1638 or ECBD_2667 or ECBD_3979.
- 2-oxoglutarate + L-phenylalanine <-> keto-phenylpyruvate + L-glutamate in the intracellular. L-Phenylalanine:2-oxoglutarate aminotransferase (EC 2.6.1.1, 2.6.1.24, 2.6.1.42, 2.6.1.5, 2.6.1.57, 2.6.1.58, 2.6.1.60, 2.6.1.7, 2.6.1.9), encoded by ECBD_3979 or ECBD_1638 or ECBD_2667.
- pyruvate + L-phenylalanine <-> keto-phenylpyruvate + L-alanine zwitterion in the intracellular. L-phenylalanine:pyruvate aminotransferase (EC 2.6.1.58), encoded by ECBD_1638 or ECBD_2667 or ECBD_3979.
- H2O + phenylacetaldehyde + NADP(+) <-> H(+) + H(+) + phenylacetate + NADPH in the intracellular. Aldehyde:NADP+ oxidoreductase (EC 1.2.1.39, 1.2.1.5), encoded by ECBD_2238.
- dioxygen + L-phenylalanine <-> CO(2) + 2-phenylacetamide in the intracellular. L-Phenylalanine:oxygen 2-oxidoreductase (decarboxylating) (EC 1.11.1.21, 1.11.1.7), encoded by ECBD_4081.
- CoA + 3-oxoadipyl-CoA(5-) <-> acetyl-CoA(4-) + succinyl-CoA(5-) in the intracellular. Succinyl-CoA:acetyl-CoA C-acyltransferase (EC 2.3.1.-, 2.3.1.16, 2.3.1.174), encoded by ECBD_1318 or ECBD_4180.

Genes: ECBD_3305, ECBD_3307, ECBD_3308, ECBD_3309, ECBD_3310, ECBD_3979, ECBD_1638, ECBD_2667, ECBD_2433, ECBD_2238, ECBD_1142, ECBD_1144, ECBD_1145, ECBD_1146, ECBD_1143, ECBD_4081, ECBD_1318, ECBD_4180, ECBD_1235, ECBD_2383, ECBD_3306, ECBD_1319, ECBD_4179

Subsystem: Phenylalanine metabolism